Path2Models BMID000000142197: Alanine, aspartate and glutamate metabolism
Organism: Helicobacter pylori OK113
22 reactions and 14 genes.
The model assigns no subsystems; reactions are grouped by the KEGG pathway of their KEGG reaction, so a group may be only a fragment of its pathway. Arrows are two-way because the pipeline did not curate directions.

reaction | equation | compartment | EC | gene rule | PMID
MNXR514_i: N6-(1,2-dicarboxyethyl)AMP AMP-lyase (fumarate-forming) | AMP + fumarate(2-) ⇌ N(6)-(1,2-dicarboxylatoethyl)-AMP(4-) | intracellular | 4.3.2.2 | HPOK113_1073 | -
MNXR54990_i: IMP:L-aspartate ligase (GDP-forming) | H(+) + IMP(2-) + L-aspartate(1-) + GTP ⇌ 2 H(+) + GDP(2-) + N(6)-(1,2-dicarboxylatoethyl)-AMP(4-) + phosphate | intracellular | 6.3.4.4 | HPOK113_0264 | -
MNXR33037_i: hydrogen-carbonate:L-glutamine amido-ligase (ADP-forming, carbamate-phosphorylating) | H2O + 2 ATP + L-glutamine zwitterion + bicarbonate ⇌ 2 H(+) + carbamoyl phosphate(2-) + 2 ADP + L-glutamate + phosphate | intracellular | 6.3.5.5 | HPOK113_0926 or HPOK113_1193 | -
MNXR856_i: carbamoyl-phosphate:L-aspartate carbamoyltransferase | H(+) + N-carbamoyl-L-aspartate(2-) + phosphate ⇌ carbamoyl phosphate(2-) + L-aspartate(1-) | intracellular | 2.1.3.2 | HPOK113_0371 | -
MNXR842_i: L-Asparagine amidohydrolase | NH4(+) + L-aspartate(1-) ⇌ L-asparagine zwitterion + H2O | intracellular | 3.5.1.1, 3.5.1.38, 3.5.5.4 | HPOK113_0729 | -
MNXR844_i: L-aspartate:ammonia ligase (AMP-forming) | H(+) + diphosphate(3-) + AMP + L-asparagine zwitterion ⇌ NH4(+) + ATP + L-aspartate(1-) | intracellular | 6.3.1.1, 6.3.5.4 | HPOK113_0729 | -
MNXR32641_i: L-Aspartate:2-oxoglutarate aminotransferase | oxaloacetate + L-glutamate ⇌ 2-oxoglutarate + L-aspartate(1-) | intracellular | 2.6.1.1 | HPOK113_0685 | -
MNXR33333_i: L-Glutamate:NADP+ oxidoreductase (deaminating) | H2O + NADP(+) + L-glutamate ⇌ H(+) + NH4(+) + 2-oxoglutarate + NADPH | intracellular | 1.4.1.13, 1.4.1.2, 1.4.1.3, 1.4.1.4 | HPOK113_1035 or HPOK113_0685 | -
MNXR32818_i: L-glutamate:NAD+ oxidoreductase (deaminating) | H2O + NAD(+) + L-glutamate ⇌ H(+) + NADH(2-) + NH4(+) + 2-oxoglutarate | intracellular | 1.4.1.2, 1.4.1.3, 1.4.1.4 | HPOK113_1035 or HPOK113_0685 | -
MNXR31608_i: L-glutamate:NAD+ oxidoreductase (transaminating) | H(+) + NADH(2-) + 2-oxoglutarate + L-glutamine zwitterion ⇌ NAD(+) + 2 L-glutamate | intracellular | 1.4.1.14 | HPOK113_0685 or HPOK113_1035 | -
MNXR32767_i: L-Glutamate:ammonia ligase (ADP-forming) | H(+) + L-glutamine zwitterion + ADP + phosphate ⇌ NH4(+) + ATP + L-glutamate | intracellular | 6.3.1.2 | HPOK113_0494 | -
MNXR32068_i: (S)-1-pyrroline-5-carboxylate:NAD+ oxidoreductase | 2 H2O + (S)-1-pyrroline-5-carboxylate + NAD(+) ⇌ H(+) + NADH(2-) + L-glutamate | intracellular | 1.5.1.-, 1.5.1.12 | HPOK113_0063 | -
MNXR32829_i: (S)-1-pyrroline-5-carboxylate:NADP+ oxidoreductase | 2 H2O + (S)-1-pyrroline-5-carboxylate + NADP(+) ⇌ H(+) + NADPH + L-glutamate | intracellular | 1.5.1.12 | HPOK113_0063 | -
MNXR37162_i: L-glutamine:D-fructose-6-phosphate isomerase (deaminating) | L-glutamine zwitterion + beta-D-fructofuranose 6-phosphate(2-) ⇌ 2-ammonio-2-deoxy-D-glucopyranose 6-phosphate(1-) + L-glutamate | intracellular | 2.6.1.16 | HPOK113_1446 or HPOK113_1214 | -
MNXR32746_i: L-Glutamine amidohydrolase | H2O + L-glutamine zwitterion ⇌ NH4(+) + L-glutamate | intracellular | 1.4.1.13, 1.4.7.1, 3.5.1.2, 3.5.1.38, 4.3.3.6, 6.3.5.4, 6.3.5.5 | HPOK113_0494 | -
MNXR33036_i: L-aspartate:L-glutamine amido-ligase (AMP-forming) | H2O + ATP + L-glutamine zwitterion + L-aspartate(1-) ⇌ H(+) + diphosphate(3-) + AMP + L-asparagine zwitterion + L-glutamate | intracellular | 6.3.5.4 | HPOK113_0729 | -
MNXR31609_i: L-Glutamate:NADP+ oxidoreductase (transaminating) | H(+) + 2-oxoglutarate + L-glutamine zwitterion + NADPH ⇌ NADP(+) + 2 L-glutamate | intracellular | 1.4.1.13 | HPOK113_0685 or HPOK113_1035 | -
MNXR32635_i: L-Alanine:2-oxoglutarate aminotransferase | pyruvate + L-glutamate ⇌ 2-oxoglutarate + L-alanine zwitterion | intracellular | 2.6.1.2 | HPOK113_1457 or HPOK113_0685 | -
MNXR621_i: L-Alanine:NAD+ oxidoreductase (deaminating) | H2O + L-alanine zwitterion + NAD(+) ⇌ H(+) + NADH(2-) + NH4(+) + pyruvate | intracellular | 1.4.1.1 | HPOK113_1457 | -
MNXR869_i: L-Aspartate ammonia-lyase | NH4(+) + fumarate(2-) ⇌ L-aspartate(1-) | intracellular | 3.5.1.38, 4.3.1.1 | HPOK113_0663 | -
MNXR14595_i: L-alanine:oxaloacetate aminotransferase | pyruvate + L-aspartate(1-) ⇌ L-alanine zwitterion + oxaloacetate | intracellular | 2.6.1.12 | HPOK113_1457 | -
MNXR574_i: L-Alanine:glyoxylate aminotransferase | pyruvate + glycine ⇌ L-alanine zwitterion + glyoxylate | intracellular | 2.6.1.44 | HPOK113_1457 | -

Genes: HPOK113_1073, HPOK113_0264, HPOK113_0926, HPOK113_1193, HPOK113_0371, HPOK113_0729, HPOK113_0685, HPOK113_0663, HPOK113_1457, HPOK113_1035, HPOK113_0494, HPOK113_0063, HPOK113_1446, HPOK113_1214